S-(6-hydroxy-4-methylhexan-4-yl)-L-cysteinylglycine degradation in an organism or community that the file does not name
Subsystem of GCA_025148125.1 (dienerlab/2026_strain_course), a genome-scale metabolic model of an organism or community that the file does not name. It holds 7 reactions and 4 genes.

reaction | equation | compartment | EC | gene rule | PMID
rxn00566_c0: L-Cysteine hydrogen-sulfide-lyase (deaminating; pyruvate-forming) | H2O + L-Cysteine → H+ + Pyruvate + NH3 + H2S | cytosol | 4.4.1.1, 4.4.1.28 | CP102267_1_1259 or CP102267_1_3334 or CP102267_1_3336 or CP102267_1_949 | -
rxn01735_c0: L-Cystine L-Cysteine-lyase (deaminating) | H2O + L-Cystine ⇌ Pyruvate + NH3 + Thiocysteine | cytosol | 4.4.1.1, 4.4.1.28 | CP102267_1_1259 or CP102267_1_3334 or CP102267_1_3336 or CP102267_1_949 | -
rxn00950_c0: Cystathionine L-homocysteine-lyase (deaminating) | H2O + Cystathionine → Pyruvate + NH3 + Homocysteine | cytosol | 4.4.1.13 | CP102267_1_3334 or CP102267_1_949 | -
rxn03379_c0: Selenocystathionine L-homocysteine-lyase (deaminating) | H2O + Selenocystathionine → Pyruvate + NH3 + Selenohomocysteine | cytosol | 4.4.1.13 | CP102267_1_3334 or CP102267_1_949 | -
rxn06282_c0: S-Alkyl-L-cysteine alkylthiol-lyase (deaminating) | H2O + H+ + S-Alkyl-L-cysteine → Pyruvate + NH3 + Alkyl thiol | cytosol | 4.4.1.13 | CP102267_1_3334 or CP102267_1_949 | -
rxn06404_c0: RS-CH2-CH(NH3+)COO- thiol-lyase (deaminating) | H2O + H+ + S-Aryl-L-cysteine → Pyruvate + NH3 + RSH | cytosol | 4.4.1.13 | CP102267_1_3334 or CP102267_1_949 | -
rxn15166_c0: L-cystathionine L-homocysteine-lyase (deaminating; pyruvate-forming) | H2O + (2R)-2-azaniumyl-4-{[(2R)-2-azaniumyl-2-carboxylatoethyl]sulfanyl}butanoate → Pyruvate + NH3 + Homocysteine | cytosol | 4.4.1.13 | CP102267_1_3334 or CP102267_1_949 | -

Genes: CP102267_1_1259, CP102267_1_3334, CP102267_1_3336, CP102267_1_949